# Cardiolipin Biosynthesis CL(8:0/13:0/18:0/20:0) (SMP0668949)

Organism: Rattus norvegicus
Category: Metabolite Pathway / Metabolic
Propagated by homology from SMP0227646

## Description
Cardiolipin (CL) is an important component of the inner mitochondrial membrane where it constitutes about 20% of the total lipid composition. It is essential for the optimal function of numerous enzymes that are involved in mitochondrial energy metabolism (Wikipedia). Cardiolipin biosynthesis occurs mainly in the mitochondria, but there also exists an alternative synthesis route for CDP-diacylglycerol that takes place in the endoplasmic reticulum. This second route may supplement this pathway. All membrane-localized enzymes are coloured dark green in the image. First, dihydroxyacetone phosphate (or glycerone phosphate) from glycolysis is used by the cytosolic enzyme glycerol-3-phosphate dehydrogenase [NAD(+)] to synthesize sn-glycerol 3-phosphate. Second, the mitochondrial outer membrane enzyme glycerol-3-phosphate acyltransferase esterifies an acyl-group to the sn-1 position of sn-glycerol 3-phosphate to form 1-acyl-sn-glycerol 3-phosphate (lysophosphatidic acid or LPA). Third, the enzyme 1-acyl-sn-glycerol-3-phosphate acyltransferase converts LPA into phosphatidic acid (PA or 1,2-diacyl-sn-glycerol 3-phosphate) by esterifying an acyl-group to the sn-2 position of the glycerol backbone. PA is then transferred to the inner mitochondrial membrane to continue cardiolipin synthesis. Fourth, magnesium-dependent phosphatidate cytidylyltransferase catalyzes the conversion of PA into CDP-diacylglycerol. Fifth, CDP-diacylglycerol--glycerol-3-phosphate 3-phosphatidyltransferase synthesizes phosphatidylglycerophosphate (PGP). Sixth, phosphatidylglycerophosphatase and protein-tyrosine phosphatase dephosphorylates PGP to form phosphatidylglycerol (PG). Last, cardiolipin synthase catalyzes the synthesis of cardiolipin by transferring a phosphatidyl group from a second CDP-diacylglycerol to PG. It requires a divalent metal cation cofactor.

## References
PMID 15057822, PMID 22673903, PMID 15489334, PMID 15632090